Cardiolipin Biosynthesis CL(a-15:0/23:0/23:0/a-25:0) (SMP0345069)

Organism: Mus musculus
Category: Metabolite Pathway / Metabolic

Description
Cardiolipin (CL) is an important component of the inner mitochondrial membrane where it constitutes about 20% of the total lipid composition. It is essential for the optimal function of numerous enzymes that are involved in mitochondrial energy metabolism (Wikipedia). Cardiolipin biosynthesis occurs mainly in the mitochondria, but there also exists an alternative synthesis route for CDP-diacylglycerol that takes place in the endoplasmic reticulum. This second route may supplement this pathway. All membrane-localized enzymes are coloured dark green in the image. First, dihydroxyacetone phosphate (or glycerone phosphate) from glycolysis is used by the cytosolic enzyme glycerol-3-phosphate dehydrogenase [NAD(+)] to synthesize sn-glycerol 3-phosphate. Second, the mitochondrial outer membrane enzyme glycerol-3-phosphate acyltransferase esterifies an acyl-group to the sn-1 position of sn-glycerol 3-phosphate to form 1-acyl-sn-glycerol 3-phosphate (lysophosphatidic acid or LPA). Third, the enzyme 1-acyl-sn-glycerol-3-phosphate acyltransferase converts LPA into phosphatidic acid (PA or 1,2-diacyl-sn-glycerol 3-phosphate) by esterifying an acyl-group to the sn-2 position of the glycerol backbone. PA is then transferred to the inner mitochondrial membrane to continue cardiolipin synthesis. Fourth, magnesium-dependent phosphatidate cytidylyltransferase catalyzes the conversion of PA into CDP-diacylglycerol. Fifth, CDP-diacylglycerol--glycerol-3-phosphate 3-phosphatidyltransferase synthesizes phosphatidylglycerophosphate (PGP). Sixth, phosphatidylglycerophosphatase and protein-tyrosine phosphatase dephosphorylates PGP to form phosphatidylglycerol (PG). Last, cardiolipin synthase catalyzes the synthesis of cardiolipin by transferring a phosphatidyl group from a second CDP-diacylglycerol to PG. It requires a divalent metal cation cofactor.

References
PMID 3027100, PMID 3755721, PMID 3015943, PMID 1721057, PMID 16682971, PMID 16141072